Generated by homology with MetaCyc database (JunGeng/Microbiota-D3): 1,3-propanediol biosynthesis (engineered)
Organism: Clostridium sp. HGF2
4 reactions and 7 genes.

- ATP + D-Glucose -> ADP + D-glucose-6-phosphate + H+ in the system. glucokinase;alpha-D-glucopyranose 6-kinase;ATP:D-glucose 6-phosphotransferase;hexokinase (EC 2.7.1.1, 2.7.1.2), encoded by WP_002608664.1 or WP_008816201.1 or WP_008819667.1 or WP_009588466.1.
- D-glucose-6-phosphate <-> beta-D-fructofuranose 6-phosphate in the system. phosphohexose isomerase;phosphoglucose isomerase;glucose-6-phosphate isomerase;Glucose-6-phosphate isomerase;glucose 6-phosphate isomerase (EC 5.3.1.9), encoded by WP_009588835.1.
- ATP + beta-D-fructofuranose 6-phosphate -> ADP + beta-D-fructose 1,6-bisphosphate + H+ in the system. 6-phosphofructokinase;6-phosphofructose kinase (EC 2.7.1.11), encoded by WP_002608651.1.
- beta-D-fructose 1,6-bisphosphate <-> glycerone phosphate + D-glyceraldehyde 3-phosphate in the system. fructose-bisphosphate aldolase;fructose-1,6-bisphosphate aldolase;D-fructose-1,6-bisphosphate D-glyceraldehyde-3-phosphate-lyase (glycerone-phosphate-forming);fructose bisphosphate aldolase;D-fructose 1,6-bisphosphate aldolase (EC 4.1.2.13), encoded by WP_002606969.1.

Genes: WP_002608664.1, WP_008816201.1, WP_008819667.1, WP_009588466.1, WP_002606969.1, WP_002608651.1, WP_009588835.1